sboModelWorkspacePostProteins (franciscozorrilla/Chalmers-iGEM2018), a genome-scale metabolic model of Saccharomyces cerevisiae S288C: subsystems with one or two reactions

Cell cycle - yeast
- FMN + H2O → phosphate + riboflavin in the extracellular. acid phosphatase (secreted) (EC 3.1.3.2), encoded by PHO5 [YBR093C] or PHO11 [YAR071W] or PHO3 [YBR092C] or PHO12 [YHR215W].

Atrazine degradation
- ATP + bicarbonate + urea → ADP + H+ + phosphate + urea-1-carboxylic acid in the cytoplasm. urea carboxylase (EC 3.5.1.54, 6.3.4.6), encoded by DUR12 [YBR208C].
- 3 H+ + H2O + urea-1-carboxylic acid → 2 ammonium + 2 carbon dioxide in the cytoplasm. allophanate hydrolase (EC 3.5.1.54, 6.3.4.6), encoded by DUR12 [YBR208C].

Various types of N-glycan biosynthesis
- beta-D-mannosyldiacetylchitobiosyldiphosphodolichol + GDP-alpha-D-mannose → alpha-D-mannosyl-beta-D-mannosyldiacetylchitobiosyldiphosphodolichol + GDP + H+ in the Golgi. alpha 1,2-mannosyltransferase (EC 2.4.1.-), encoded by KTR4 [YBR199W] or KTR3 [YBR205W] or KRE2 [YDR483W] or YUR1 [YJL139C] or KTR2 [YKR061W] or KTR5 [YNL029C] or KTR1 [YOR099W] or KTR6 [YPL053C].
- GDP-alpha-D-mannose + N,N'-diacetylchitobiosyldiphosphodolichol → beta-D-mannosyldiacetylchitobiosyldiphosphodolichol + GDP in the cytoplasm. beta-1,4 mannosyltransferase (EC 2.4.1.142), encoded by ALG1 [YBR110W].

Other types of O-glycan biosynthesis
- beta-D-mannosyldiacetylchitobiosyldiphosphodolichol + GDP-alpha-D-mannose → alpha-D-mannosyl-beta-D-mannosyldiacetylchitobiosyldiphosphodolichol + GDP + H+ in the Golgi. alpha 1,2-mannosyltransferase (EC 2.4.1.-), encoded by KTR4 [YBR199W] or KTR3 [YBR205W] or KRE2 [YDR483W] or YUR1 [YJL139C] or KTR2 [YKR061W] or KTR5 [YNL029C] or KTR1 [YOR099W] or KTR6 [YPL053C].
- dolichyl D-mannosyl phosphate → dolichyl phosphate + H+ + mannan in the endoplasmic reticulum. dolichyl-phosphate-mannose--protein mannosyltransferase (EC 2.4.1.109), encoded by (PMT2 [YAL023C] and PMT1 [YDL095W]) or PMT5 [YDL093W] or PMT4 [YJR143C] or PMT3 [YOR321W].

Mannose type O-glycan biosynthesis
- dolichyl D-mannosyl phosphate → dolichyl phosphate + H+ + mannan in the endoplasmic reticulum. dolichyl-phosphate-mannose--protein mannosyltransferase (EC 2.4.1.109), encoded by (PMT2 [YAL023C] and PMT1 [YDL095W]) or PMT5 [YDL093W] or PMT4 [YJR143C] or PMT3 [YOR321W].

Carbapenem biosynthesis
- ATP + L-glutamate → ADP + L-gamma-glutamyl phosphate in the cytoplasm. glutamate 5-kinase (EC 2.7.2.11), encoded by PRO1 [YDR300C].
- H+ + L-gamma-glutamyl phosphate + NADPH → L-glutamic 5-semialdehyde + NADP(+) + phosphate in the cytoplasm. glutamate-5-semialdehyde dehydrogenase (EC 1.2.1.41), encoded by PRO2 [YOR323C].

Sulfur relay system
- hydrogen peroxide + TRX1 → 2 H2O + TRX1 disulphide in the peroxisome. hydrogen peroxide reductase (thioredoxin) (EC 1.11.1.15), encoded by (TRX2 [YGR209C] and AHP1 [YLR109W]) or (TRX1 [YLR043C] and AHP1 [YLR109W]).